One subsystem of panmodel (Chrats-Melkonian/mi_cheese), a genome-scale metabolic model of an organism or community that the file does not name: 3 reactions and 3 genes.
The model file names no subsystems; reactions are grouped by the subsystem or pathway that their identifiers have in BiGG, VMH, KEGG or MetaCyc, so a group may be only a fragment of its pathway.

reaction | equation | compartment | EC | gene rule | PMID
Inorganic diphosphatase | H2O + Diphosphate => H+ + 2 Phosphate | cytosol | 3.6.1.1 | OG1409 | -
Malic enzyme (NAD) | L-Malate + Nicotinamide adenine dinucleotide => CO2 + Nicotinamide adenine dinucleotide - reduced + Pyruvate | cytosol | 1.1.1.38, 1.1.1.39 | OG3679 | -
Malic enzyme (NADP) | L-Malate + Nicotinamide adenine dinucleotide phosphate => CO2 + Nicotinamide adenine dinucleotide phosphate - reduced + Pyruvate | cytosol | 1.1.1.40 | OG6708 | -

Subsystem: Anaplerotic Reactions